Lysine metabolism in an organism or community that the file does not name
Subsystem of SRR9206504.asm1 (Gibbons-Lab/2021_microbiome_course_data), a genome-scale metabolic model of an organism or community that the file does not name. It holds 6 reactions and 3 genes.
The model file names no subsystems; reactions are grouped by the subsystem or pathway that their identifiers have in BiGG, VMH, KEGG or MetaCyc, so a group may be only a fragment of its pathway.

reaction | equation | compartment | EC | gene rule | PMID
AASAD3: L-aminoadipate-semialdehyde dehydrogenase (NADH) | L 2 Aminoadipate 6 semialdehyde + H2O + NAD+ => L 2 Aminoadipate + 2 H+ + NADH | cytosol | 1.2.1.31 | - | -
AATA: 2 aminoadipate transaminase | 2 Oxoadipate + L-Glutamate <=> L 2 Aminoadipate + 2-Oxoglutarate | cytosol | 2.6.1.39 | k141_82_366 | -
GLCOAS: Glutaryl-CoA synthetase | ATP + CoA + Glutarate => ADP + Glutaryl-CoA mitochondria + Phosphate | cytosol | 6.2.1.6 | k141_88_151 | -
GLCOASYNT: Glutaryl CoAdihydrolipoamide S succinyltransferase | S-Glutaryldihydrolipoamide + CoA <=> Dihydrolipoamide + Glutaryl-CoA mitochondria | cytosol | 2.3.1.61 | k141_25_31 | -
GLUTCOADHc: Glutaryl-CoA dehydrogenase (citosol) | FAD + Glutaryl-CoA mitochondria + H+ => Crotonoyl-CoA + CO2 + FADH2 | cytosol | 1.3.8.6, 1.3.99.7 | - | -
OXOADLR: 2 Oxoadipatelipoamde 2 oxidoreductase decarboxylating and acceptor succinylating | 2 Oxoadipate + H+ + Lipoamide => S-Glutaryldihydrolipoamide + CO2 | cytosol | 1.2.4.2 | k141_25_31 | -